Cardiolipin Biosynthesis CL(i-13:0/i-12:0/i-12:0/i-20:0) (SMP0057006, PW057927)

Organism: Homo sapiens
Category: Metabolite Pathway / Disease

Summary
Cardiolipin (CL) is an important component of the inner mitochondrial membrane where it constitutes about 20% of the total lipid composition. It is essential for the optimal function of numerous enzymes that are involved in mitochondrial energy metabolism. (Wikipedia) Cardiolipin biosynthesis occurs mainly in the mitochondria, but there also exists an alternative synthesis route for CDP-diacylglycerol that takes place in the endoplasmic reticulum. This second route may supplement this pathway. All membrane-localized enzymes are coloured dark green in the image. First, dihydroxyacetone phosphate (or glycerone phosphate) from glycolysis is used by the cytosolic enzyme glycerol-3-phosphate dehydrogenase [NAD(+)] to synthesize sn-glycerol 3-phosphate. Second, the mitochondrial outer membrane enzyme glycerol-3-phosphate acyltransferase esterifies an acyl-group to the sn-1 position of sn-glycerol 3-phosphate to form 1-acyl-sn-glycerol 3-phosphate (lysophosphatidic acid or LPA). Third, the enzyme 1-acyl-sn-glycerol-3-phosphate acyltransferase converts LPA into phosphatidic acid (PA or 1,2-diacyl-sn-glycerol 3-phosphate) by esterifying an acyl-group to the sn-2 position of the glycerol backbone. PA is then transferred to the inner mitochondrial membrane to continue cardiolipin synthesis. Fourth, magnesium-dependent phosphatidate cytidylyltransferase catalyzes the conversion of PA into CDP-diacylglycerol. Fifth, CDP-diacylglycerol--glycerol-3-phosphate 3-phosphatidyltransferase synthesizes phosphatidylglycerophosphate (PGP). Sixth, phosphatidylglycerophosphatase and protein-tyrosine phosphatase dephosphorylates PGP to form phosphatidylglycerol (PG). Last, cardiolipin synthase catalyzes the synthesis of cardiolipin by transferring a phosphatidyl group from a second CDP-diacylglycerol to PG. It requires a divalent metal cation cofactor. Newly synthesized cardiolipins undergo remodeling, a process carried out by the enzyme tafazzin. A mutated tafazzin gene disrupts this post-synthetic remodeling and causes Barth syndrome (BTHS), an X-linked human disease (PMID: 16973164). BTHS patients seem to lack acyl specificity and consequently, many potential cardiolipin species can exist (PMID: 16226238).

Steps
1. NADH + Dihydroxyacetone phosphate + Hydrogen Ion => NAD + Glycerol 3-phosphate; catalysed by Glycerol-3-phosphate dehydrogenase [NAD(+)], cytoplasmic (GPD1)
2. Isotridecanoyl-CoA + Glycerol 3-phosphate => Coenzyme A + LPA(i-13:0/0:0); catalysed by Glycerol-3-phosphate acyltransferase 1, mitochondrial (GPAM)
3. LPA(i-13:0/0:0) + Isododecanoyl-CoA => Coenzyme A + PA(i-13:0/i-12:0); catalysed by 1-acyl-sn-glycerol-3-phosphate acyltransferase epsilon (AGPAT5)
4. Cytidine triphosphate + PA(i-13:0/i-12:0) => CDP-DG(i-13:0/i-12:0) + Pyrophosphate; catalysed by Phosphatidate cytidylyltransferase 2 (CDS2); EC 2.7.7.41
5. CDP-DG(i-13:0/i-12:0) + Glycerol 3-phosphate => Cytidine monophosphate + PGP(i-13:0/i-12:0); catalysed by CDP-diacylglycerol--glycerol-3-phosphate 3-phosphatidyltransferase, mitochondrial (PGS1); EC 2.7.8.5
6. Water + PGP(i-13:0/i-12:0) => PG(i-13:0/i-12:0) + Phosphate; catalysed by Phosphatidylglycerophosphatase and protein-tyrosine phosphatase 1 (PTPMT1)
7. CDP-DG(i-12:0/i-20:0) + PG(i-13:0/i-12:0) => CL(i-13:0/i-12:0/i-12:0/i-20:0) + Cytidine monophosphate; catalysed by Cardiolipin synthase (CRLS1)

Linked pathways
Glycolysis via Dihydroxyacetone phosphate

Proteins
Phosphatidate cytidylyltransferase 2 (CDS2, O95674); Cardiolipin synthase (CRLS1, Q9UJA2); CDP-diacylglycerol--glycerol-3-phosphate 3-phosphatidyltransferase, mitochondrial (PGS1, Q32NB8); Glycerol-3-phosphate acyltransferase 1, mitochondrial (GPAM, Q9HCL2); Glycerol-3-phosphate dehydrogenase [NAD(+)], cytoplasmic (GPD1, P21695); Phosphatidylglycerophosphatase and protein-tyrosine phosphatase 1 (PTPMT1, Q8WUK0); 1-acyl-sn-glycerol-3-phosphate acyltransferase epsilon (AGPAT5, Q9NUQ2)

Metabolites
CDP-DG(i-12:0/i-20:0); CDP-DG(i-13:0/i-12:0); CL(i-13:0/i-12:0/i-12:0/i-20:0); Coenzyme A; Cytidine monophosphate; Cytidine triphosphate; Dihydroxyacetone phosphate; Glycerol 3-phosphate; Hydrogen Ion; Isododecanoyl-CoA; Isotridecanoyl-CoA; LPA(i-13:0/0:0); NAD; NADH; PA(i-13:0/i-12:0); PG(i-13:0/i-12:0); PGP(i-13:0/i-12:0); Phosphate; Pyrophosphate; Water

References
PMID 16678169, PMID 21173190, PMID 22409430, PMID 18238778, PMID 16460752, PMID 24549054, PMID 7772607, PMID 14702039, PMID 17974005